bin49.mdl (vicru93/Community-scale-metabolic-modelling-in-AD), a genome-scale metabolic model of an organism or community that the file does not name: subsystems with one or two reactions
The model file names no subsystems; reactions are grouped by the subsystem or pathway that their identifiers have in BiGG, VMH, KEGG or MetaCyc, so a group may be only a fragment of its pathway.

Biosynthesis of siderophore group nonribosomal peptides
1. Isochorismate pyruvate-hydrolase, EC 3.3.2.1
   H2O + Isochorismate => Pyruvate + 2,3-Dihydroxy-2,3-dihydrobenzoate  (cytosol)
   Genes: bin49.fa_assembly.RAST.CDS.2086 and bin49.fa_assembly.RAST.CDS.2086_mRNA

Amino Acid Metabolism
1. aminopeptidase, EC 3.4.13.18
   H2O + gly-asp-L <=> Glycine + L-Aspartate  (cytosol)
   Genes: (bin49.fa_assembly.RAST.CDS.432 and bin49.fa_assembly.RAST.CDS.432_mRNA) or (bin49.fa_assembly.RAST.CDS.1501 and bin49.fa_assembly.RAST.CDS.1501_mRNA)
2. methionyl aminopeptidase
   H2O + gly-glu-L <=> L-Glutamate + Glycine  (cytosol)
   Genes: (bin49.fa_assembly.RAST.CDS.432 and bin49.fa_assembly.RAST.CDS.432_mRNA) or (bin49.fa_assembly.RAST.CDS.1501 and bin49.fa_assembly.RAST.CDS.1501_mRNA)

Cysteine Metabolism
1. Sulfate adenyltransferase
   H2O + ATP + GTP + Sulfate => Phosphate + PPi + GDP + H+ + APS  (cytosol)
   Genes: bin49.fa_assembly.RAST.CDS.1384
2. Adenosine 3',5'-bisphosphate 3'-phosphohydrolase, EC 3.1.3.7
   H2O + Adenosine 3-5-bisphosphate => Phosphate + AMP  (cytosol)
   Genes: bin49.fa_assembly.RAST.CDS.484_mRNA and bin49.fa_assembly.RAST.CDS.484

Pentose and glucuronate interconversions
1. UDP-glucose:NAD+ 6-oxidoreductase, EC 1.1.1.22
   H2O + 2 NAD + UDP-glucose <=> 2 NADH + 3 H+ + UDPglucuronate  (cytosol)
   Genes: bin49.fa_assembly.RAST.CDS.1697_mRNA and bin49.fa_assembly.RAST.CDS.1697

Phenylalanine metabolism
1. 2-phenylacetamide amidohydrolase, EC 3.5.1.4
   H2O + H+ + 2-Phenylacetamide <=> NH3 + PACT  (cytosol)
   Genes: bin49.fa_assembly.RAST.CDS.245
2. L-Phenylalanine:2-oxoglutarate aminotransferase, EC 2.6.1.57, 2.6.1.9, 2.6.1.5, 2.6.1.58, 2.6.1.1
   2-Oxoglutarate + L-Phenylalanine <=> L-Glutamate + Phenylpyruvate  (cytosol)
   Genes: bin49.fa_assembly.RAST.CDS.497 and bin49.fa_assembly.RAST.CDS.497_mRNA

superpathway of (Kdo)2-lipid A biosynthesis
1. D-arabinose-5-phosphate aldose-ketose-isomerase, EC 5.3.1.13
   D-Arabinose5-phosphate <=> D-Ribulose5-phosphate  (cytosol)
   Genes: bin49.fa_assembly.RAST.CDS.979_mRNA and bin49.fa_assembly.RAST.CDS.979

Taurine and hypotaurine metabolism
1. ATP:acetate phosphotransferase, EC 2.7.2.1, 2.7.2.15
   ATP + Acetate <=> ADP + Acetylphosphate  (cytosol)
   Genes: bin49.fa_assembly.RAST.CDS.455 and bin49.fa_assembly.RAST.CDS.455_mRNA

Selenoamino acid metabolism
1. ATP:L-selenomethione S-adenosyltransferase, EC 2.5.1.6
   H2O + ATP + Selenomethionine => Phosphate + PPi + H+ + Se-Adenosylselenomethionine  (cytosol)
   Genes: bin49.fa_assembly.RAST.CDS.8 and bin49.fa_assembly.RAST.CDS.8_mRNA

L-lysine biosynthesis I
1. L-Aspartate-4-semialdehyde hydro-lyase (adding pyruvate and cyclizing), EC 4.2.1.52
   Pyruvate + L-Aspartate4-semialdehyde => 2 H2O + H+ + Dihydrodipicolinate  (cytosol)
   Genes: bin49.fa_assembly.RAST.CDS.35 and bin49.fa_assembly.RAST.CDS.35_mRNA

Carbon fixation in photosynthetic organisms
1. Sedoheptulose 1,7-bisphosphate D-glyceraldehyde-3-phosphate-lyase, EC 4.1.2.-, 4.1.2.13
   Sedoheptulose 1,7-bisphosphate <=> Glycerone-phosphate + D-Erythrose4-phosphate  (cytosol)
   Genes: bin49.fa_assembly.RAST.CDS.36_mRNA and bin49.fa_assembly.RAST.CDS.36
2. D-Fructose 6-phosphate:D-glyceraldehyde-3-phosphate glycolaldehyde transferase, EC 2.2.1.1
   D-fructose-6-phosphate + Glyceraldehyde3-phosphate <=> D-Xylulose5-phosphate + D-Erythrose4-phosphate  (cytosol)
   Genes: (bin49.fa_assembly.RAST.CDS.800_mRNA and bin49.fa_assembly.RAST.CDS.800) or (bin49.fa_assembly.RAST.CDS.802_mRNA and bin49.fa_assembly.RAST.CDS.802)

Peptidoglycan Metabolism
1. Undecaprenyl-diphospho-N-acetylmuramoyl-(N-acetylglucosamine)-, EC 6.3.1.2
   ATP + NH3 + Undecaprenyl-diphospho-N-acetylmuramoyl-(N-acetylglucosamine)-L-alanyl-D-glutamyl-L-lysyl-D-alanyl-D-alanine => ADP + Phosphate + H+ + Undecaprenyl-diphospho-N-acetylmuramoyl-(N-acetylglucosamine)-L-alanyl-D-glutaminyl-L-lysyl-D-alanyl-D-alanine  (cytosol)
   Genes: bin49.fa_assembly.RAST.CDS.709 and bin49.fa_assembly.RAST.CDS.709_mRNA

Aminobenzoate degradation
1. Acylamide aminohydrolase, EC 3.5.1.4
   H2O + Benzamide => NH3 + Benzoate  (cytosol)
   Genes: bin49.fa_assembly.RAST.CDS.245
2. 4-Nitrophenyl phosphate phosphohydrolase, EC 3.1.3.2, 3.1.3.41, 3.1.3.1
   H2O + 4-Nitrophenyl phosphate => Phosphate + PNP  (cytosol)
   Genes: bin49.fa_assembly.RAST.CDS.1617 and bin49.fa_assembly.RAST.CDS.1617_mRNA

1,3-propanediol biosynthesis (engineered)
1. D-glucose transport in via proton symport
   D-Glucose [extracellular space] + H+ [extracellular space] => D-Glucose [cytosol] + H+ [cytosol]
   Genes: bin49.fa_assembly.RAST.CDS.47_mRNA and bin49.fa_assembly.RAST.CDS.47

Biotin metabolism
1. Biotin:CoA ligase (AMP-forming), EC 6.3.4.9, 6.3.4.15, 6.3.4.10, 6.3.4.11, 6.2.1.11
   ATP + BIOT => PPi + Biotinyl-5-AMP  (cytosol)
   Genes: bin49.fa_assembly.RAST.CDS.1446
2. Biotinyl-5'-AMP:apo-[carboxylase] ligase (AMP-forming), EC 6.3.4.10, 6.3.4.9, 6.3.4.11, 6.3.4.15
   Biotinyl-5-AMP + Apo-[carboxylase] <=> AMP + H+ + Holo-[carboxylase]  (cytosol)
   Genes: bin49.fa_assembly.RAST.CDS.1446

superoxide radicals degradation
1. Superoxide:superoxide oxidoreductase, EC 1.15.1.1
   O2 + H2O2 => 2 H+ + 2 O2-  (cytosol)
   Genes: bin49.fa_assembly.RAST.CDS.456 and bin49.fa_assembly.RAST.CDS.456_mRNA

Butanoate metabolism
1. Butanoyl-CoA:acetate CoA-transferase, EC 2.8.3.8
   Acetate + Butyryl-CoA => Acetyl-CoA + Butyrate  (cytosol)
   Genes: (bin49.fa_assembly.RAST.CDS.698 and bin49.fa_assembly.RAST.CDS.698_mRNA) or (bin49.fa_assembly.RAST.CDS.1961 and bin49.fa_assembly.RAST.CDS.1961_mRNA)
2. Acetoacetate:CoA ligase (AMP-forming), EC 6.2.1.16
   ATP + CoA + Acetoacetate => PPi + AMP + H+ + Acetoacetyl-CoA  (cytosol)
   Genes: bin49.fa_assembly.RAST.CDS.1647 and bin49.fa_assembly.RAST.CDS.1536_mRNA and bin49.fa_assembly.RAST.CDS.1536 and bin49.fa_assembly.RAST.CDS.1647_mRNA

Citric Acid Cycle
1. fumarate reductase, EC 1.3.99.1
   Fumarate + Menaquinol 8 <=> Succinate + Menaquinone 8  (cytosol)
   Genes: bin49.fa_assembly.RAST.CDS.1161_mRNA and bin49.fa_assembly.RAST.CDS.1162_mRNA and bin49.fa_assembly.RAST.CDS.1161 and bin49.fa_assembly.RAST.CDS.1162
2. fumarate reductase, EC 1.3.99.1
   Fumarate + 2-Demethylmenaquinol 8 <=> Succinate + 2-Demethylmenaquinone 8  (cytosol)
   Genes: bin49.fa_assembly.RAST.CDS.1161_mRNA and bin49.fa_assembly.RAST.CDS.1162_mRNA and bin49.fa_assembly.RAST.CDS.1161 and bin49.fa_assembly.RAST.CDS.1162

Glyoxylate and dicarboxylate metabolism
1. aldehyde dehydrogenase (glyoxylate, NAD)
   H2O + NAD + Glyoxalate <=> NADH + 2 H+ + Oxalate  (cytosol)
   Genes: bin49.fa_assembly.RAST.CDS.2020 and bin49.fa_assembly.RAST.CDS.2020_mRNA

rubber biosynthesis
1. Farnesyl diphosphate:Isopentenyl diphosphate farnesyl cistransferase, EC 2.5.1.-
   Isopentenyldiphosphate + Farnesyldiphosphate => PPi + H+ + trans,trans,cis-Geranylgeranyl diphosphate  (cytosol)
   Genes: bin49.fa_assembly.RAST.CDS.918_mRNA and bin49.fa_assembly.RAST.CDS.918

Lipid A-core biosynthesis (E. coli K-12)
1. heptosyltransferase II (LPS core synthesis), EC 2.-.-.-
   ADP-L-glycero-D-manno-heptose + heptosyl-kdo2-lipidA <=> ADP + heptosyl-heptosyl-kdo2-lipidA  (cytosol)
   Genes: (bin49.fa_assembly.RAST.CDS.270_mRNA and bin49.fa_assembly.RAST.CDS.610_mRNA and bin49.fa_assembly.RAST.CDS.270 and bin49.fa_assembly.RAST.CDS.610) or (bin49.fa_assembly.RAST.CDS.270 and bin49.fa_assembly.RAST.CDS.610)

D-Alanine metabolism
1. alanine racemase, EC 5.1.1.1
   L-Alanine <=> D-Alanine  (cytosol)
   Genes: bin49.fa_assembly.RAST.CDS.251
2. D-AlanineD-Alanine ligase (ADP-forming), EC 6.3.2.4
   ATP + 2 D-Alanine => ADP + Phosphate + H+ + Ala-Ala  (cytosol)
   Genes: bin49.fa_assembly.RAST.CDS.1618 and bin49.fa_assembly.RAST.CDS.1618_mRNA

Methionine Metabolism
1. L-methionine:thioredoxin-disulfide S-oxidoreductase [L-methionine (R)-S-oxide-forming], EC 1.8.4.14
   H2O + L-Methionine + trdox <=> trdrd + L-Methionine (R)-S-oxide  (cytosol)
   Genes: bin49.fa_assembly.RAST.CDS.2325 and bin49.fa_assembly.RAST.CDS.2325_mRNA
2. L-Serine hydro-lyase (adding homocysteine), EC 4.2.1.22
   L-Serine + Homocysteine => H2O + Cystathionine  (cytosol)

Starch and sucrose metabolism
1. UDP-D-glucuronate carboxy-lyase (UDP-D-xylose-forming), EC 4.1.1.35
   H+ + UDPglucuronate => CO2 + UDP-xylose  (cytosol)
   Genes: bin49.fa_assembly.RAST.CDS.1430_mRNA and bin49.fa_assembly.RAST.CDS.1430
2. cellobiose glucohydrolase, EC 3.2.1.21, 3.2.1.74
   H2O + CELB => 2 D-Glucose  (cytosol)
   Genes: bin49.fa_assembly.RAST.CDS.640 and bin49.fa_assembly.RAST.CDS.640_mRNA

Transport, Peroxisomal
1. Inorganic phosphate transporter, EC 2.A.20.-.-
   Phosphate [cytosol] + H+ [cytosol] => Phosphate [extracellular space] + H+ [extracellular space]
   Genes: bin49.fa_assembly.RAST.CDS.1558_mRNA and bin49.fa_assembly.RAST.CDS.1558

aerobic respiration I (cytochrome c)
1. dihydronicotinamide adenine dinucleotide-coenzyme Q reductase, EC 1.6.5.9, 1.6.5.3, 1.6.5.2
   NADH + H+ + Ubiquinone-8 => NAD + Ubiquinol-8  (cytosol)
   Genes: bin49.fa_assembly.RAST.CDS.1104 and bin49.fa_assembly.RAST.CDS.1104_mRNA
2. fumarate reductase complex (i.e. FRD, involved in anaerobic respiration, repressed in aerobic respiration), EC 1.3.5.1, 1.3.99.1
   Succinate + Ubiquinone-8 => Fumarate + Ubiquinol-8  (cytosol)
   Genes: bin49.fa_assembly.RAST.CDS.1161_mRNA and bin49.fa_assembly.RAST.CDS.1162_mRNA and bin49.fa_assembly.RAST.CDS.1161 and bin49.fa_assembly.RAST.CDS.1162

Sulfur metabolism
1. adenosine 3',5'-bisphosphate,sulfite:oxidized-thioredoxin oxidoreductase (3'-phosphoadenosine-5'-phosphosulfate -forming), EC 1.8.4.8
   3-phosphoadenylylsulfate + trdrd => Adenosine 3-5-bisphosphate + H+ + Sulfite + trdox  (cytosol)
   Genes: bin49.fa_assembly.RAST.CDS.1101 and bin49.fa_assembly.RAST.CDS.154

enterobacterial common antigen biosynthesis
1. UDP-N-acetyl-D-glucosamine:undecaprenyl-phosphate N-acetyl-D-glucosamine phosphotransferase, EC 2.7.8.33
   UDP-N-acetylglucosamine + Undecaprenylphosphate <=> UMP + Undecaprenyl diphospho N-acetyl-glucosamine  (cytosol)
   Genes: bin49.fa_assembly.RAST.CDS.1232_mRNA and bin49.fa_assembly.RAST.CDS.1232

hydrogen oxidation III (anaerobic, NADP)
1. hydrogen:NADP+ oxidoreductase, EC 1.12.1.3
   NADP + H2 => NADPH + H+  (cytosol)
   Genes: bin49.fa_assembly.RAST.CDS.1149

long-chain fatty acid activation
1. acyl-coenzyme A ligase, EC 6.2.1.3
   ATP + CoA + ocdca => PPi + AMP + H+ + strcoa  (cytosol)
   Genes: bin49.fa_assembly.RAST.CDS.1647 and bin49.fa_assembly.RAST.CDS.1536_mRNA and bin49.fa_assembly.RAST.CDS.1536 and bin49.fa_assembly.RAST.CDS.1647_mRNA
2. acyl-coenzyme A ligase, EC 6.2.1.3
   ATP + CoA + Myristic acid => PPi + AMP + H+ + Myristoyl-CoA  (cytosol)
   Genes: bin49.fa_assembly.RAST.CDS.1647 and bin49.fa_assembly.RAST.CDS.1536_mRNA and bin49.fa_assembly.RAST.CDS.1536 and bin49.fa_assembly.RAST.CDS.1647_mRNA

TCA cycle
1. Dihydrolipoamide:NAD+ oxidoreductase, EC 1.8.1.4
   NAD + Dihydrolipoamide <=> NADH + H+ + Lipoamide  (cytosol)
   Genes: bin49.fa_assembly.RAST.CDS.2004_mRNA and bin49.fa_assembly.RAST.CDS.2004

Carbon fixation pathways in prokaryotes
1. Succinate:(acceptor) oxidoreductase, EC 1.3.99.1
   FAD + Succinate + H+ => Fumarate + FADH2  (cytosol)
   Genes: bin49.fa_assembly.RAST.CDS.1161_mRNA and bin49.fa_assembly.RAST.CDS.1162_mRNA and bin49.fa_assembly.RAST.CDS.1161 and bin49.fa_assembly.RAST.CDS.1162

Styrene degradation
1. AMID5, EC 3.5.1.4
   H2O + Acrylamide => NH3 + Acrylate  (cytosol)
   Genes: bin49.fa_assembly.RAST.CDS.245

Nucleotide Metabolism
1. adenylate kinase (Inorganic triphosphate)
   AMP + Triphosphate <=> ADP + PPi  (cytosol)
   Genes: bin49.fa_assembly.RAST.CDS.525 and bin49.fa_assembly.RAST.CDS.525_mRNA

Other Amino Acid Metabolism
1. Acetamide amidohydrolase, EC 3.5.1.4
   H2O + Acetamide => NH3 + Acetate  (cytosol)
   Genes: bin49.fa_assembly.RAST.CDS.245

9-decynoate biosynthesis
1. acyl-[acyl-carrier-protein] synthetase  (n-C10:0), EC 6.2.1.20
   ATP + Decanoate + ACP => PPi + AMP + H+ + Decanoyl-ACP  (cytosol)
   Genes: bin49.fa_assembly.RAST.CDS.729_mRNA and bin49.fa_assembly.RAST.CDS.729

Cofactor and Prosthetic Group Metabolism
1. hydrogen peroxide reductase (thioredoxin), EC 1.11.1.-
   H2O2 + trdrd => 2 H2O + trdox  (cytosol)
   Genes: bin49.fa_assembly.RAST.CDS.1800_mRNA and bin49.fa_assembly.RAST.CDS.1800

sedoheptulose bisphosphate bypass
1. ATP:Sedoheptulose 7-phosphate 1-phosphotransferase, EC 2.7.1.11
   ATP + Sedoheptulose7-phosphate => ADP + H+ + Sedoheptulose 1,7-bisphosphate  (cytosol)
   Genes: bin49.fa_assembly.RAST.CDS.812_mRNA and bin49.fa_assembly.RAST.CDS.602 and bin49.fa_assembly.RAST.CDS.602_mRNA and bin49.fa_assembly.RAST.CDS.812

Fatty acid activation
1. fatty-acid--CoA ligase (octadecenoate)
   ATP + CoA + octadecenoate => PPi + AMP + Octadecenoyl-CoA  (cytosol)
   Genes: bin49.fa_assembly.RAST.CDS.1647 and bin49.fa_assembly.RAST.CDS.1536_mRNA and bin49.fa_assembly.RAST.CDS.1536 and bin49.fa_assembly.RAST.CDS.1647_mRNA

Nucleotide Salvage Pathway
1. Nucleoside triphosphate pyrophosphorylase (dttp), EC 3.6.1.-
   H2O + TTP => PPi + 2 H+ + dTMP  (cytosol)
   Genes: bin49.fa_assembly.RAST.CDS.609_mRNA and bin49.fa_assembly.RAST.CDS.609
2. ATP aminohydrolase, EC 3.5.4.18
   H2O + ATP + H+ => NH3 + ITP  (cytosol)

Glycerolipid metabolism
1. D-Glyceraldehyde:NAD+ oxidoreductase, EC 1.2.1.3
   H2O + NAD + D-Glyceraldehyde => NADH + 2 H+ + Glycerate  (cytosol)
   Genes: bin49.fa_assembly.RAST.CDS.2020 and bin49.fa_assembly.RAST.CDS.2020_mRNA
2. ATP:glycerol 3-phosphotransferase, EC 2.7.1.30
   ATP + Glycerol => ADP + H+ + Glycerol-3-phosphate  (cytosol)

Sphingolipid metabolism
1. Palmitoyl-CoA:L-serine C-palmitoyltransferase (decarboxylating), EC 2.3.1.50
   L-Serine + H+ + Palmitoyl-CoA => CoA + CO2 + 3-Dehydrosphinganine  (cytosol)
   Genes: bin49.fa_assembly.RAST.CDS.2068_mRNA and bin49.fa_assembly.RAST.CDS.2068

thiazole biosynthesis II (aerobic bacteria)
1. thiazole synthase, EC 2.8.1.10
   1-deoxy-D-xylulose5-phosphate + Iminoglycine + C-terminal Gly-NH-CH(2)-C(O)SH residue => 2 H2O + H+ + (2R,5Z)-4-methyl-5-[2-(phosphonatooxy)ethylidene]-2,5-dihydro-1,3-thiazole-2-carboxylate + C-terminal Gly-Gly residue  (cytosol)
   Genes: bin49.fa_assembly.RAST.CDS.1932 and bin49.fa_assembly.RAST.CDS.1932_mRNA

pyruvate fermentation to acetate and lactate I
1. pyruvate:NAD+ 2-oxidoreductase (CoA-acetylating), EC 1.2.4.1, 1.2.1.-, 2.3.1.12, 1.8.1.4
   NAD + CoA + Pyruvate <=> NADH + CO2 + Acetyl-CoA  (cytosol)
   Genes: bin49.fa_assembly.RAST.CDS.1692 and bin49.fa_assembly.RAST.CDS.1692_mRNA and bin49.fa_assembly.RAST.CDS.2004_mRNA and bin49.fa_assembly.RAST.CDS.2004

S-methyl-5'-thioadenosine degradation III
1. S-methyl-5'-thioadenosine amidohydrolase, EC 3.5.4.31
   H2O + H+ + 5-Methylthioadenosine <=> NH3 + 5'-Deoxy-5'-methylthioinosine  (cytosol)
   Genes: bin49.fa_assembly.RAST.CDS.1321 or bin49.fa_assembly.RAST.CDS.1321

Citrate cycle (TCA cycle)
1. 2-oxoglutarate:ferredoxin oxidoreductase (decarboxylating), EC 1.2.7.3
   CoA + 2-Oxoglutarate + 2 Oxidizedferredoxin => CO2 + H+ + Succinyl-CoA + 2 Reducedferredoxin  (cytosol)
   Genes: bin49.fa_assembly.RAST.CDS.459 and bin49.fa_assembly.RAST.CDS.460 and bin49.fa_assembly.RAST.CDS.753 and bin49.fa_assembly.RAST.CDS.458 and bin49.fa_assembly.RAST.CDS.754

ATP biosynthesis
1. F(1)-ATPase, EC 7.1.2.2, 3.6.3.14
   ADP [cytosol] + Phosphate [cytosol] + 4 H+ [extracellular space] <=> H2O [cytosol] + ATP [cytosol] + 3 H+ [cytosol]
   Genes: bin49.fa_assembly.RAST.CDS.2131 and bin49.fa_assembly.RAST.CDS.2130 and bin49.fa_assembly.RAST.CDS.1006 and bin49.fa_assembly.RAST.CDS.530 and bin49.fa_assembly.RAST.CDS.530_mRNA and bin49.fa_assembly.RAST.CDS.2130_mRNA and bin49.fa_assembly.RAST.CDS.1006_mRNA and bin49.fa_assembly.RAST.CDS.532_mRNA and bin49.fa_assembly.RAST.CDS.532 and bin49.fa_assembly.RAST.CDS.533 and bin49.fa_assembly.RAST.CDS.2131_mRNA and bin49.fa_assembly.RAST.CDS.529 and bin49.fa_assembly.RAST.CDS.533_mRNA and bin49.fa_assembly.RAST.CDS.529_mRNA

thiamine diphosphate biosynthesis I (E. coli)
1. thiamin phosphate synthase, EC 2.5.1.3
   2 H+ + 4-Amino-2-methyl-5-diphosphomethylpyrimidine + (2R,5Z)-4-methyl-5-[2-(phosphonatooxy)ethylidene]-2,5-dihydro-1,3-thiazole-2-carboxylate => CO2 + PPi + Thiamine phosphate  (cytosol)
   Genes: bin49.fa_assembly.RAST.CDS.1933 and bin49.fa_assembly.RAST.CDS.1933_mRNA

molybdenum cofactor biosynthesis
1. adenylyltransferase and sulfurtransferase MOCS3, EC 2.7.7.80
   PPi + Carboxyadenylated-MPT-synthases => ATP + MPT-Synthases [c0]  (cytosol)
   Genes: bin49.fa_assembly.RAST.CDS.1929 and bin49.fa_assembly.RAST.CDS.1929_mRNA

thiazole biosynthesis I (facultative anaerobic bacteria)
1. [c0], EC 4.1.99.19
   NADPH + S-Adenosyl-L-methionine + L-Tyrosine => NADP + L-Methionine + p-Cresol + 5'-Deoxyadenosine + Iminoglycine  (cytosol)
   Genes: bin49.fa_assembly.RAST.CDS.1930_mRNA and bin49.fa_assembly.RAST.CDS.1930

ARG transport
1. arginine/ornithine antiporter (periplasm)
   L-Arginine [extracellular space] + Ornithine [cytosol] <=> L-Arginine [cytosol] + Ornithine [extracellular space]
   Genes: bin49.fa_assembly.RAST.CDS.2285 and bin49.fa_assembly.RAST.CDS.2285_mRNA

methylerythritol phosphate pathway I
1. [c0], EC 1.17.7.3
   H2O + 1-Hydroxy-2-methyl-2-butenyl 4-diphosphate + Oxidized-flavodoxins <=> 2 H+ + 2-C-methyl-D-erythritol2-4-cyclodiphosphate + Reduced-flavodoxins  (cytosol)
   Genes: bin49.fa_assembly.RAST.CDS.1830 and bin49.fa_assembly.RAST.CDS.1830_mRNA

lipoate biosynthesis and incorporation III (Bacillus)
1. octanoyl:GcvH transferase, EC 2.3.1.181
   Octanoyl-ACP + Gcv-H <=> H+ + ACP + N(6)-octanoyl-L-lysine residue  (cytosol)
   Genes: bin49.fa_assembly.RAST.CDS.1665 and bin49.fa_assembly.RAST.CDS.1665_mRNA

Entner-Doudoroff pathway III (semi-phosphorylative)
1. RXN-3443, EC 1.2.1.3
   H2O + NAD + Glyceraldehyde3-phosphate => NADH + 2 H+ + 3-Phosphoglycerate  (cytosol)
   Genes: bin49.fa_assembly.RAST.CDS.2020 and bin49.fa_assembly.RAST.CDS.2020_mRNA

thioredoxin pathway
1. NADPH-thioredoxin reductase, EC 1.8.1.9
   NADP + Red-Thioredoxin <=> NADPH + H+ + Ox-Thioredoxin  (cytosol)
   Genes: bin49.fa_assembly.RAST.CDS.78_mRNA and bin49.fa_assembly.RAST.CDS.78

glycogen degradation I
1. maltodextrin phosphorylase, EC 2.4.1.1
   Phosphate + Maltotetraose <=> Glucose-1-phosphate + Amylotriose  (cytosol)
   Genes: bin49.fa_assembly.RAST.CDS.477_mRNA and bin49.fa_assembly.RAST.CDS.477

thiazole component of thiamine diphosphate biosynthesis I
1. cysteine:[ThiI sulfur-carrier protein]-L-cysteine sulfurtransferase desulfurase
   L-Cysteine + Sulfur-Carrier-Proteins-ThiI => L-Alanine + C15812  (cytosol)
   Genes: bin49.fa_assembly.RAST.CDS.1596

aminopropanol phosphate biosynthesis II
1. L-2-amino-3-oxobutanoate decarboxylation (spontaneous)
   H+ + L-2-Amino-acetoacetate => CO2 + Aminoacetone  (cytosol)

L-lysine degradation VII
1. RXN-8243
   H2O2 + 2-Oxo-6-aminocaproate => H2O + CO2 + 5-Aminopentanoate  (cytosol)

Teichoic acid biosynthesis
1. trans-hexaprenyltranstransferase, EC 2.5.1.30, 2.5.1.-
   all-trans-Hexaprenyl diphosphate + Isopentenyldiphosphate => PPi + H+ + all-trans-Heptaprenyl diphosphate  (cytosol)

Fatty Acid Metabolism
1. Fatty acid oxidation (n-C16:1)
   7 NADH + PPi + AMP + 8 Acetyl-CoA + 2 H+ + 6 FADH2 => 7 H2O + ATP + 7 NAD + 8 CoA + 6 FAD + hexadecenoate  (cytosol)

ophiobolin F biosynthesis
1. geranylgeranyl-diphosphate:isopentenyl-diphosphate transtransferase, EC 2.5.1.81
   Isopentenyldiphosphate + Geranylgeranyl diphosphate => pendp + PPi + H+  (cytosol)

Quinone Biosynthesis
1. PPTT, EC 2.5.1.33, 2.5.1.-
   Isopentenyldiphosphate + pendp => PPi + H+ + all-trans-Hexaprenyl diphosphate  (cytosol)